One subsystem of F_prausnitzii_A2165 (cumbof/muODE), a genome-scale metabolic model of an organism or community that the file does not name: 12 reactions and 4 genes.

reaction | equation | compartment | EC | gene rule | PMID
(S)-malate:NAD+ oxidoreductase | NAD + L-Malate <-> H+ + NADH + Oxaloacetate | cytosol | 1.1.1.37 | - | -
D-Glycerate:NAD+ 2-oxidoreductase | NAD + Glycerate <-> H+ + NADH + Hydroxypyruvate | cytosol | 1.1.1.81 | CP022479_1_2261 or CP022479_1_694 | -
D-Glycerate:NADP+ 2-oxidoreductase | NADP + Glycerate <-> H+ + NADPH + Hydroxypyruvate | cytosol | 1.1.1.81 | CP022479_1_2261 or CP022479_1_694 | -
3-phospho-D-glycerate 1,2-phosphomutase | H+ + 1,3-Bisphospho-D-glycerate -> DPG | cytosol | 5.4.2.11 | - | -
2,3-bisphospho-D-glycerate 2-phosphohydrolase | H2O + DPG -> Phosphate + 2 H+ + 3-Phosphoglycerate | cytosol | 5.4.2.11 | - | -
2-Phospho-D-glycerate 2,3-phosphomutase | 2-Phospho-D-glycerate <-> 3-Phosphoglycerate | cytosol | 5.4.2.12 | CP022479_1_2532 | -
3-(3,5-Diiodo-4-hydroxyphenyl)lactate:NAD+ oxidoreductase | NAD + 3-(3,5-Diiodo-4-hydroxyphenyl)lactate <-> H+ + NADH + 3,5-Diiodo-4-hydroxyphenylpyruvate | cytosol | 1.1.1.37 | - | -
3-Phospho-D-erythronate hydro-lyase | 3-Phospho-D-erythronate <-> H2O + Phosphoenol-4-deoxy-3-tetrulosonate | cytosol | 4.2.1.11 | CP022479_1_2440 | -
ATP:(R)-glycerate 2-phosphotransferase | ATP + Glycerate -> H+ + ADP + 2-Phospho-D-glycerate | cytosol | 2.7.1.165 | CP022479_1_2261 | -
2-phospho-D-glycerate hydro-lyase (phosphoenolpyruvate-forming) | 2-Phospho-D-glycerate <-> H2O + Phosphoenolpyruvate | cytosol | 4.2.1.11 | CP022479_1_2440 | -
5,10-Methylenetetrahydrofolate:glycine hydroxymethyltransferase | H2O + Glycine + 5-10-Methylenetetrahydrofolate <-> L-Serine + Tetrahydrofolate | cytosol | 2.1.2.1 | - | -
5,10-methylenetetrahydromethanopterin:glycine hydroxymethyltransferase | L-Serine + H4MPT -> H2O + Glycine + 5,10-Methylenetetrahydromethanopterin | cytosol | 2.1.2.1 | - | - Closed in the default model.

Genes: CP022479_1_2440, CP022479_1_2261, CP022479_1_694, CP022479_1_2532

Subsystem: formaldehyde assimilation I (serine pathway)